One subsystem of ModelinRefCondition_lipidX_c (bgoli/cbmpy-dev), a genome-scale metabolic model of an organism or community that the file does not name: 3 reactions.
The model file names no subsystems; reactions are grouped by the subsystem or pathway that their identifiers have in BiGG, VMH, KEGG or MetaCyc, so a group may be only a fragment of its pathway.

1. beta-ketoacyl-ACP synthase, EC 2.3.1.-, 2.3.1.179, 2.3.1.180
   H+ + Malonyl-[acyl-carrier protein] + Acetyl-ACP => CO2 + Acetoacetyl-ACP + acyl carrier protein  (cytosol)

2. Malonyl-CoA-ACP transacylase, EC 2.3.1.-, 2.3.1.0, 2.3.1.39
   acyl carrier protein + Malonyl-CoA <=> Malonyl-[acyl-carrier protein] + CoA  (cytosol)

3. beta-ketoacyl-ACP synthase (2), EC 2.3.1.180
   H+ + Malonyl-[acyl-carrier protein] + Acetyl-CoA => CO2 + Acetoacetyl-ACP + CoA  (cytosol)

Subsystem: Membrane Lipid Metabolism